Vitamin E metabolism in Homo sapiens
Subsystem of blankName (saracardoso/Metabolic_Models), a genome-scale metabolic model of Homo sapiens. It holds 45 reactions and 55 genes.

- alpha-tocotrienol + H+ + NADPH + O2 => 13-hydroxy-alpha-tocotrienol + H2O + NADP+ in the cytosol. MAR06426 (EC 1.14.13.30), encoded by CYP4F11 or CYP4F22 or CYP4F2 or CYP4F8 or CYP4F3. PMID 11997390, 10191290, 12368403, 11997390, 10191290, 12368403. MetaNetX MNXR103914.
- 13-hydroxy-alpha-tocotrienol + H+ + 2 NADPH + 2 O2 => 13-carboxy-alpha-tocotrienol + 3 H2O + 2 NADP+ in the cytosol. MAR06428 (EC 1.14.13.30), encoded by CYP4F11 or CYP4F22 or CYP4F2 or CYP4F8 or CYP4F3. PMID 10191290, 11997390, 12368403, 11997390, 12368403, 10191290. MetaNetX MNXR103886.
- alpha-tocotrienol + H+ + NADPH + O2 => 13-hydroxy-alpha-tocotrienol + H2O + NADP+ in the endoplasmic reticulum. MAR06427 (EC 1.14.13.30), encoded by CYP4F11 or CYP4F22 or CYP4F2 or CYP4F8 or CYP4F3. PMID 11997390, 10191290, 12368403, 11997390, 10191290, 12368403. MetaNetX MNXR103914. Closed in the default model.
- 13-hydroxy-alpha-tocotrienol + H+ + 2 NADPH + 2 O2 => 13-carboxy-alpha-tocotrienol + 3 H2O + 2 NADP+ in the endoplasmic reticulum. MAR06429 (EC 1.14.13.30), encoded by CYP4F11 or CYP4F22 or CYP4F2 or CYP4F8 or CYP4F3. PMID 10191290, 11997390, 12368403, 11997390, 12368403, 10191290. MetaNetX MNXR103886. Closed in the default model.
- 13-carboxy-alpha-tocotrienol + ATP + CoA + 2 H2O + NAD+ => 11-carboxy-alpha-tocotrienol + AMP + 2 H+ + NADH + PPi + propanoyl-CoA in the mitochondria. MAR06432 (EC 1.1.1.35, 1.3.3.6, 2.3.1.154, 2.3.1.16, 3.1.2.2, 4.2.1.17, 5.1.99.4, 6.2.1.-), encoded by ACAA1 or HSD17B10 or HADHA or ACOX3 or ACOT7 or ACOT8 or ACOT2 or ECHS1 or SLC27A1 or HSD17B4 or BAAT or HADHB or HADH or SLC27A2 or SLC27A3 or AASDH or ACOX1 or ACSF2 or SLC27A4 or ACAA2 or ACSF3 or ACOT4 or ACOT1 or AMACR.
- 11-carboxy-alpha-tocotrienol + ATP + CoA + 2 H2O + NAD+ + O2 => 9-carboxy-alpha-tocotrienol + acetyl-CoA + AMP + 2 H+ + H2O2 + NADH + PPi in the mitochondria. MAR06433 (EC 1.1.1.35, 1.3.1.34, 1.3.3.6, 2.3.1.16, 3.1.2.2, 3.1.2.27, 4.2.1.17, 5.1.99.4, 5.3.3.8, 6.2.1.-), encoded by ACAA1 or HSD17B10 or HADHA or ACOX3 or ACOT7 or ACOT8 or DECR1 or ACOT2 or ECHS1 or SLC27A1 or HSD17B4 or BAAT or HADHB or HADH or SLC27A2 or SLC27A3 or AASDH or ACOX1 or ACSF2 or SLC27A4 or ACAA2 or ECI1 or ACSF3 or ACOT4 or ACOT1 or ECI2 or AMACR or DECR2.
- 9-carboxy-alpha-tocotrienol + ATP + CoA + 2 H2O + NAD+ => 7-carboxy-alpha-tocotrienol + AMP + 2 H+ + NADH + PPi + propanoyl-CoA in the mitochondria. MAR06434, no gene assigned.
- 7-carboxy-alpha-tocotrienol + ATP + CoA + 2 H2O + O2 => 5-carboxy-alpha-chromanol + acetyl-CoA + AMP + H+ + H2O2 + PPi in the mitochondria. MAR06435 (EC 1.1.1.35, 1.3.1.34, 1.3.3.6, 2.3.1.16, 3.1.2.2, 3.1.2.27, 4.2.1.17, 5.1.99.4, 5.3.3.8, 6.2.1.-), encoded by ACAA1 or HSD17B10 or HADHA or ACOX3 or ACOT7 or ACOT8 or DECR1 or ACOT2 or ECHS1 or SLC27A1 or HSD17B4 or BAAT or HADHB or HADH or SLC27A2 or SLC27A3 or AASDH or ACOX1 or ACSF2 or SLC27A4 or ACAA2 or ECI1 or ACSF3 or ACOT4 or ACOT1 or ECI2 or AMACR or DECR2.
- 5-carboxy-alpha-chromanol + ATP + CoA + 2 H2O + NAD+ + O2 => 3-carboxy-alpha-chromanol + AMP + 2 H+ + H2O2 + NADH + PPi + propanoyl-CoA in the mitochondria. MAR06436 (EC 1.1.1.35, 1.3.3.6, 2.3.1.154, 2.3.1.16, 3.1.2.2, 4.2.1.17, 5.1.99.4, 6.2.1.-), encoded by ACAA1 or HSD17B10 or HADHA or ACOX3 or ACOT7 or ACOT8 or ACOT2 or ECHS1 or SLC27A1 or HSD17B4 or BAAT or HADHB or HADH or SLC27A2 or SLC27A3 or AASDH or ACOX1 or ACSF2 or SLC27A4 or ACAA2 or ACSF3 or ACOT4 or ACOT1 or AMACR.
- gamma-tocotrienol + H+ + NADPH + O2 => 13-hydroxy-gamma-tocotrienol + H2O + NADP+ in the cytosol. MAR06441 (EC 1.14.13.30), encoded by CYP4F11 or CYP4F22 or CYP4F2 or CYP4F8 or CYP4F3. PMID 11997390, 10191290, 12368403, 11997390, 10191290, 12368403.
- 13-hydroxy-gamma-tocotrienol + H+ + 2 NADPH + 2 O2 => 13-carboxy-gamma-tocotrienol + 3 H2O + 2 NADP+ in the cytosol. MAR06443 (EC 1.14.13.30), encoded by CYP4F11 or CYP4F22 or CYP4F2 or CYP4F8 or CYP4F3. PMID 11997390, 10191290, 12368403, 11997390, 10191290, 12368403. MetaNetX MNXR103906.
- gamma-tocotrienol + H+ + NADPH + O2 => 13-hydroxy-gamma-tocotrienol + H2O + NADP+ in the endoplasmic reticulum. MAR06442 (EC 1.14.13.30), encoded by CYP4F11 or CYP4F22 or CYP4F2 or CYP4F8 or CYP4F3. PMID 11997390, 10191290, 12368403, 11997390, 10191290, 12368403. Closed in the default model.
- 13-hydroxy-gamma-tocotrienol + H+ + 2 NADPH + 2 O2 => 13-carboxy-gamma-tocotrienol + 3 H2O + 2 NADP+ in the endoplasmic reticulum. MAR06444 (EC 1.14.13.30), encoded by CYP4F11 or CYP4F22 or CYP4F2 or CYP4F8 or CYP4F3. PMID 11997390, 10191290, 12368403, 11997390, 10191290, 12368403. MetaNetX MNXR103906. Closed in the default model.
- 13-carboxy-gamma-tocotrienol + ATP + CoA + 2 H2O + NAD+ => 11-carboxy-gamma-tocotrienol + AMP + 2 H+ + NADH + PPi + propanoyl-CoA in the mitochondria. MAR06447, no gene assigned.
- 11-carboxy-gamma-tocotrienol + ATP + CoA + 2 H2O + NAD+ + O2 => 9-carboxy-gamma-tocotrienol + acetyl-CoA + AMP + 2 H+ + H2O2 + NADH + PPi in the mitochondria. MAR06448 (EC 1.1.1.35, 1.3.1.34, 1.3.3.6, 2.3.1.16, 3.1.2.2, 3.1.2.27, 4.2.1.17, 5.1.99.4, 5.3.3.8, 6.2.1.-), encoded by ACAA1 or HSD17B10 or HADHA or ACOX3 or ACOT7 or ACOT8 or DECR1 or ACOT2 or ECHS1 or SLC27A1 or HSD17B4 or BAAT or HADHB or HADH or SLC27A2 or SLC27A3 or AASDH or ACOX1 or ACSF2 or SLC27A4 or ACAA2 or ECI1 or ACSF3 or ACOT4 or ACOT1 or ECI2 or AMACR or DECR2.
- 9-carboxy-gamma-tocotrienol + ATP + CoA + 2 H2O + NAD+ => 7-carboxy-gamma-tocotrienol + AMP + 2 H+ + NADH + PPi + propanoyl-CoA in the mitochondria. MAR06450 (EC 1.1.1.35, 1.3.3.6, 2.3.1.154, 2.3.1.16, 3.1.2.2, 4.2.1.17, 5.1.99.4, 6.2.1.-), encoded by ACAA1 or HSD17B10 or HADHA or ACOX3 or ACOT7 or ACOT8 or ACOT2 or ECHS1 or SLC27A1 or HSD17B4 or BAAT or HADHB or HADH or SLC27A2 or SLC27A3 or AASDH or ACOX1 or ACSF2 or SLC27A4 or ACAA2 or ACSF3 or ACOT4 or ACOT1 or AMACR.
- 7-carboxy-gamma-tocotrienol + ATP + CoA + 2 H2O + O2 => 5-carboxy-gamma-chromanol + acetyl-CoA + AMP + H+ + H2O2 + PPi in the mitochondria. MAR06451 (EC 1.1.1.35, 1.3.1.34, 1.3.3.6, 2.3.1.16, 3.1.2.2, 3.1.2.27, 4.2.1.17, 5.1.99.4, 5.3.3.8, 6.2.1.-), encoded by ACAA1 or HSD17B10 or HADHA or ACOX3 or ACOT7 or ACOT8 or DECR1 or ACOT2 or ECHS1 or SLC27A1 or HSD17B4 or BAAT or HADHB or HADH or SLC27A2 or SLC27A3 or AASDH or ACOX1 or ACSF2 or SLC27A4 or ACAA2 or ECI1 or ACSF3 or ACOT4 or ACOT1 or ECI2 or AMACR or DECR2.
- 5-carboxy-gamma-chromanol + ATP + CoA + 2 H2O + NAD+ + O2 => AMP + gamma-carboxyethyl-hydroxychroman + 2 H+ + H2O2 + NADH + PPi + propanoyl-CoA in the mitochondria. MAR06453 (EC 1.1.1.35, 1.3.3.6, 2.3.1.154, 2.3.1.16, 3.1.2.2, 4.2.1.17, 5.1.99.4, 6.2.1.-), encoded by ACAA1 or HSD17B10 or HADHA or ACOX3 or ACOT7 or ACOT8 or ACOT2 or ECHS1 or SLC27A1 or HSD17B4 or BAAT or HADHB or HADH or SLC27A2 or SLC27A3 or AASDH or ACOX1 or ACSF2 or SLC27A4 or ACAA2 or ACSF3 or ACOT4 or ACOT1 or AMACR.
- 5-nitro-gamma-tocopherol <=> gamma-tocopheroxyl-radical + nitrite in the cytosol. MAR06459, no gene assigned. PMID 11890747, 9789014. MetaNetX MNXR103719.
- gamma-tocopheroxyl-radical + H+ <=> gamma-tocopherol in the cytosol. MAR06456, no gene assigned. PMID 9789014.
- 5-nitro-gamma-tocopherol + H2O <=> gamma-tocopherol + H+ + peroxynitrite in the cytosol. MAR06460, no gene assigned. PMID 11890747. MetaNetX MNXR103760.
- gamma-tocopherol + H+ + NADPH + O2 => 13-hydroxy-gamma-tocopherol + H2O + NADP+ in the cytosol. MAR06464 (EC 1.14.13.30), encoded by CYP4F11 or CYP4F22 or CYP4F2 or CYP4F8 or CYP4F3. PMID 11997390. Rhea 45113, 45112; MetaNetX MNXR103661.
- 13-hydroxy-gamma-tocopherol + H+ + 2 NADPH + 2 O2 => 13-carboxy-gamma-tocopherol + 3 H2O + 2 NADP+ in the cytosol. MAR06466 (EC 1.14.13.30), encoded by CYP4F11 or CYP4F22 or CYP4F2 or CYP4F8 or CYP4F3. PMID 11997390. MetaNetX MNXR103666.
- gamma-tocopheroxyl-radical + H2O => 8alpha-hydroxy-gamma-tocopherone + H+ in the cytosol. RE3636C (EC 1.3.3.6), no gene assigned. PMID 10385606, 11722951, 9789014. MetaNetX MNXR103991. Closed in the default model.
- 8alpha-hydroxy-gamma-tocopherone => gamma-tocopheroxyl-radical + hydroxide in the cytosol. MAR06457, no gene assigned. PMID 10385606, 9789014, 11722951. MetaNetX MNXR103991. Closed in the default model.
- gamma-tocopherol + H+ + NADPH + O2 => 13-hydroxy-gamma-tocopherol + H2O + NADP+ in the endoplasmic reticulum. MAR06465 (EC 1.14.13.30), encoded by CYP4F11 or CYP4F22 or CYP4F2 or CYP4F8 or CYP4F3. PMID 11997390. Rhea 45113, 45112; MetaNetX MNXR103661. Closed in the default model.
- 13-hydroxy-gamma-tocopherol + H+ + 2 NADPH + 2 O2 => 13-carboxy-gamma-tocopherol + 3 H2O + 2 NADP+ in the endoplasmic reticulum. MAR06467 (EC 1.14.13.30), encoded by CYP4F11 or CYP4F22 or CYP4F2 or CYP4F8 or CYP4F3. PMID 11997390. MetaNetX MNXR103666. Closed in the default model.
- 13-carboxy-gamma-tocopherol + ATP + CoA + 2 H2O + NAD+ + O2 => 11-carboxy-gamma-chromanol + AMP + 2 H+ + H2O2 + NADH + PPi + propanoyl-CoA in the mitochondria. MAR06470, no gene assigned.
- 11-carboxy-gamma-chromanol + ATP + CoA + 2 H2O + NAD+ + O2 => 9-carboxy-gamma-chromanol + acetyl-CoA + AMP + 2 H+ + H2O2 + NADH + PPi in the mitochondria. MAR06471 (EC 1.1.1.35, 1.3.3.6, 2.3.1.154, 2.3.1.16, 3.1.2.2, 4.2.1.17, 5.1.99.4, 6.2.1.-), encoded by ACAA1 or HSD17B10 or HADHA or ACOX3 or ACOT7 or ACOT8 or ACOT2 or ECHS1 or SLC27A1 or HSD17B4 or BAAT or HADHB or HADH or SLC27A2 or SLC27A3 or AASDH or ACOX1 or ACSF2 or SLC27A4 or ACAA2 or ACSF3 or ACOT4 or ACOT1 or AMACR.
- 9-carboxy-gamma-chromanol + ATP + CoA + 2 H2O + NAD+ + O2 => 7-carboxy-gamma-chromanol + AMP + 2 H+ + H2O2 + NADH + PPi + propanoyl-CoA in the mitochondria. MAR06472 (EC 1.1.1.35, 1.3.3.6, 2.3.1.154, 2.3.1.16, 3.1.2.2, 4.2.1.17, 5.1.99.4, 6.2.1.-), encoded by ACAA1 or HSD17B10 or HADHA or ACOX3 or ACOT7 or ACOT8 or ACOT2 or ECHS1 or SLC27A1 or HSD17B4 or BAAT or HADHB or HADH or SLC27A2 or SLC27A3 or AASDH or ACOX1 or ACSF2 or SLC27A4 or ACAA2 or ACSF3 or ACOT4 or ACOT1 or AMACR.
- 7-carboxy-gamma-chromanol + ATP + CoA + 2 H2O + NAD+ + O2 => 5-carboxy-gamma-chromanol + acetyl-CoA + AMP + 2 H+ + H2O2 + NADH + PPi in the mitochondria. MAR06473 (EC 1.1.1.35, 1.3.3.6, 2.3.1.154, 2.3.1.16, 3.1.2.2, 4.2.1.17, 5.1.99.4, 6.2.1.-), encoded by ACAA1 or HSD17B10 or HADHA or ACOX3 or ACOT7 or ACOT8 or ACOT2 or ECHS1 or SLC27A1 or HSD17B4 or BAAT or HADHB or HADH or SLC27A2 or SLC27A3 or AASDH or ACOX1 or ACSF2 or SLC27A4 or ACAA2 or ACSF3 or ACOT4 or ACOT1 or AMACR.
- alpha-tocopherol + H+ + NADPH + O2 => 13-hydroxy-alpha-tocopherol + H2O + NADP+ in the cytosol. MAR06476 (EC 1.14.13.30), encoded by CYP4F11 or CYP4F22 or CYP4F2 or CYP4F8 or CYP4F3. PMID 11997390. MetaNetX MNXR103665.
- 13-hydroxy-alpha-tocopherol + H+ + 2 NADPH + 2 O2 => 13-carboxy-alpha-tocopherol + 3 H2O + 2 NADP+ in the cytosol. MAR06478 (EC 1.14.13.30), encoded by CYP4F11 or CYP4F22 or CYP4F2 or CYP4F8 or CYP4F3. PMID 11997390. MetaNetX MNXR103662.
- alpha-tocopheryl hydroquinone [cytosol] + ubiquinone [mitochondria] => alpha-tocopheryl quinone [cytosol] + ubiquinol [mitochondria]. MAR06500, no gene assigned. PMID 9223282, 9223282. MetaNetX MNXR103652. Closed in the default model.
- alpha-tocopherol + H+ + NADPH + O2 => 13-hydroxy-alpha-tocopherol + H2O + NADP+ in the endoplasmic reticulum. MAR06477 (EC 1.14.13.30), encoded by CYP4F11 or CYP4F22 or CYP4F2 or CYP4F8 or CYP4F3. PMID 11997390. MetaNetX MNXR103665. Closed in the default model.
- 13-hydroxy-alpha-tocopherol + H+ + 2 NADPH + 2 O2 => 13-carboxy-alpha-tocopherol + 3 H2O + 2 NADP+ in the endoplasmic reticulum. MAR06479 (EC 1.14.13.30), encoded by CYP4F11 or CYP4F22 or CYP4F2 or CYP4F8 or CYP4F3. PMID 11997390. MetaNetX MNXR103662. Closed in the default model.
- 13-carboxy-alpha-tocopherol + ATP + CoA + 2 H2O + NAD+ + O2 => 11-carboxy-alpha-chromanol + AMP + 2 H+ + H2O2 + NADH + PPi + propanoyl-CoA in the mitochondria. MAR06482, no gene assigned.
- 11-carboxy-alpha-chromanol + ATP + CoA + 2 H2O + NAD+ + O2 => 9-carboxy-alpha-chromanol + acetyl-CoA + AMP + 2 H+ + H2O2 + NADH + PPi in the mitochondria. MAR06484 (EC 1.1.1.35, 1.3.3.6, 2.3.1.154, 2.3.1.16, 3.1.2.2, 4.2.1.17, 5.1.99.4, 6.2.1.-), encoded by ACAA1 or HSD17B10 or HADHA or ACOX3 or ACOT7 or ACOT8 or ACOT2 or ECHS1 or SLC27A1 or HSD17B4 or BAAT or HADHB or HADH or SLC27A2 or SLC27A3 or AASDH or ACOX1 or ACSF2 or SLC27A4 or ACAA2 or ACSF3 or ACOT4 or ACOT1 or AMACR.
- 9-carboxy-alpha-chromanol + ATP + CoA + 2 H2O + NAD+ + O2 => 7-carboxy-alpha-chromanol + AMP + 2 H+ + H2O2 + NADH + PPi + propanoyl-CoA in the mitochondria. MAR06486 (EC 1.1.1.35, 1.3.3.6, 2.3.1.154, 2.3.1.16, 3.1.2.2, 4.2.1.17, 5.1.99.4, 6.2.1.-), encoded by ACAA1 or HSD17B10 or HADHA or ACOX3 or ACOT7 or ACOT8 or ACOT2 or ECHS1 or SLC27A1 or HSD17B4 or BAAT or HADHB or HADH or SLC27A2 or SLC27A3 or AASDH or ACOX1 or ACSF2 or SLC27A4 or ACAA2 or ACSF3 or ACOT4 or ACOT1 or AMACR.
- 7-carboxy-alpha-chromanol + ATP + CoA + 2 H2O + NAD+ + O2 => 5-carboxy-alpha-chromanol + acetyl-CoA + AMP + 2 H+ + H2O2 + NADH + PPi in the mitochondria. MAR06488, no gene assigned.
- alpha-tocopheryl hydroquinone + ubiquinone => alpha-tocopheryl quinone + ubiquinol in the cytosol. RE2327C (EC 1.14.99.10), no gene assigned. PMID 9223282. MetaNetX MNXR103652. Closed in the default model.
- gamma-carboxyethyl-hydroxychroman + UDP-glucuronate => gamma-CEHC-glucuronide + UDP in the cytosol. MAR06490 (EC 2.4.1.17), encoded by UGT2B10 or UGT2A3 or UGT2B28 or UGT3A1 or UGT2B4 or UGT1A6 or UGT3A2 or UGT2B7 or UGT2A1 or UGT2B15 or UGT2B17 or UGT2B11 or UGT1A5 or UGT1A9 or UGT1A1 or UGT1A8 or UGT1A10 or UGT1A3 or UGT1A7 or UGT1A4. PMID 10191290. Closed in the default model.
- gamma-CEHC-glucuronide + H2O <=> gamma-carboxyethyl-hydroxychroman + glucuronate + H+ in the cytosol. MAR06492 (EC 3.2.1.31), encoded by KL or GUSB. PMID 10191290, 10191290.
- 3-carboxy-alpha-chromanol + UDP-glucuronate => alpha-CEHC-glucuronide + UDP in the cytosol. MAR06495 (EC 2.4.1.17), encoded by UGT2B10 or UGT2A3 or UGT2B28 or UGT3A1 or UGT2B4 or UGT1A6 or UGT3A2 or UGT2B7 or UGT2A1 or UGT2B15 or UGT2B17 or UGT2B11 or UGT1A5 or UGT1A9 or UGT1A1 or UGT1A8 or UGT1A10 or UGT1A3 or UGT1A7 or UGT1A4. PMID 10191290. Closed in the default model.
- alpha-CEHC-glucuronide + H2O => 3-carboxy-alpha-chromanol + glucuronate + H+ in the cytosol. MAR06496 (EC 3.2.1.31), encoded by KL or GUSB. PMID 10191290, 11818531, 11087858, 10690708. Closed in the default model.

Genes: CYP4F11, CYP4F22, CYP4F2, CYP4F8, CYP4F3, ACAA1, HSD17B10, HADHA, ACOX3, ACOT7, ACOT8, ACOT2, ECHS1, SLC27A1, HSD17B4, BAAT, HADHB, HADH, SLC27A2, SLC27A3, AASDH, ACOX1, ACSF2, SLC27A4, ACAA2, ACSF3, ACOT4, ACOT1, AMACR, DECR1, ECI1, ECI2, DECR2, UGT2B10, UGT2A3, UGT2B28, UGT3A1, UGT2B4, UGT1A6, UGT3A2, UGT2B7, UGT2A1, UGT2B15, UGT2B17, UGT2B11, UGT1A5, UGT1A9, UGT1A1, UGT1A8, UGT1A10, UGT1A3, UGT1A7, UGT1A4, KL, GUSB